One subsystem of test_dfba_model (Halo-GEM), a genome-scale metabolic model of an organism that the file does not name: 6 reactions and 1 gene.

reaction | equation | compartment | EC | gene rule | PMID
NADPHX dehydratase | ADP + (S)-NADPHX -> AMP + Phosphate + NADPH + H+ | cytosol | - | TD01GL002381 | -
NADHX dehydratase | ADP + Adenosine 5'-(3-{5-[(2S)-5-carbamoyl-2-hydroxy-3,4-dihydropyridin-1-yl]-5-deoxy-?-D-ribofuranosyl} dihydrogen diphosphate) -> AMP + Phosphate + NADH + H+ | cytosol | - | TD01GL002381 | -
NADPHX epimerase | (R)-NADPHX -> (S)-NADPHX | cytosol | - | TD01GL002381 | -
NADPHX epimerase (reversible) | (S)-NADPHX -> (R)-NADPHX | cytosol | - | TD01GL002381 | -
NADHX epimerase | Adenosine 5'-(3-{5-[(2S)-5-carbamoyl-2-hydroxy-3,4-dihydropyridin-1-yl]-5-deoxy-?-D-ribofuranosyl} dihydrogen diphosphate) -> (R)-NADHX | cytosol | - | TD01GL002381 | -
NADHX epimerase (reversible) | (R)-NADHX -> Adenosine 5'-(3-{5-[(2S)-5-carbamoyl-2-hydroxy-3,4-dihydropyridin-1-yl]-5-deoxy-?-D-ribofuranosyl} dihydrogen diphosphate) | cytosol | - | TD01GL002381 | -

Subsystem: Metabolite Repair